A KEGG organism pathway
Organism: Alteromonas sp. Mac1 (Prokaryotes > Bacteria > other Gammaproteobacteria > Alteromonas)
Genes are placed on KEGG's reference pathway by orthology. The organism may not use every step.

[Reactions]
L-Tyrosine <=> 3-(4-Hydroxyphenyl)pyruvate. L-Tyrosine + 2-Oxoglutarate <=> 3-(4-Hydroxyphenyl)pyruvate + L-Glutamate (R00734, EC 2.6.1.1, 2.6.1.9). Catalysed by aspartate aminotransferase: AV939_06180; histidinol-phosphate aminotransferase: AV939_11445, AV939_12735, AV939_16720.
Prephenate => 3-(4-Hydroxyphenyl)pyruvate. Prephenate + NAD+ <=> 3-(4-Hydroxyphenyl)pyruvate + CO2 + NADH + H+ (R01728, EC 1.3.1.12). Catalysed by chorismate mutase / prephenate dehydrogenase: tyrA (AV939_08920).

The pathway described above: Novobiocin biosynthesis - Alteromonas sp. Mac1
KEGG pathway ale00401
Class: Metabolism > Biosynthesis of other secondary metabolites
